2702.511 (emmamglass/bacterialvaginosis_interactions): Exchange and demand reactions
Organism: Gardnerella vaginalis
73 reactions.

Boundary reactions, extracellular, both ways: Selenite; Ca2+; Dethiobiotin; UDP-N-acetylglucosamine; Oxaloacetate; Cl-; Na+; Supraene; L-met-L-ala; Tetradecenoyl-CoA; Acetyl-ACP; Mn2+; Tetrathionate; 3-Methyl-2-oxobutanoate; Mg; hexadecanoyl-acp; dAMP; Citrate; TPP; Co3+; Selenocysteine; 3-Oxalomalate; Catechol; Quinolinate; L-ala-L-his; L-ala-L-leu; K+; Sphinganine 1-phosphate; 3MOP; Ala-Ala; tetracosanoate; L-ala-L-gln; FADH2; L-Prolinylglycine; Celloheptaose; Farnesyldiphosphate; Farnesylfarnesylgeraniol; 5-Methyltetrahydrofolate; Malonyl-CoA; L-alanine-D-glutamate-meso-2,6-diaminoheptanedioate-D-alanine; fructoselysine; Trithionate; fe3; O2; H+; Ubiquinol-8; H2O; methymenaquinol 7; Sulfite; L-Alanine; L-Arginine; L-Asparagine; L-Aspartate; L-Cysteine; L-Glutamine; L-Glutamate; Glycine; L-Histidine; L-Isoleucine; L-Leucine; L-Lysine; L-Methionine; L-Phenylalanine; L-Proline; L-Serine; L-Threonine; L-Tryptophan; L-Tyrosine; L-Valine; D-Glucose; Co2+; Fe2+.

Boundary reactions, cytosol, leaves the system: Biomass.